AGORA2 Bacillus cereus BAG1X2 1: Purine catabolism
Organism: Bacillus cereus BAG1X2 1
15 reactions and 32 genes.

- 5-amino-1-(5-phospho-D-ribosyl)imidazole-4-carboxylate + H+ → 5-amino-1-(5-phospho-D-ribosyl)imidazole + CO2 in the cytosol. 5aizc decarboxylase (EC 4.1.1.21), encoded by (ICI_RS01075 and ICI_RS01070) or ICI_RS01075 or ICI_RS01070.
- 5-Hydroxyisourate + H2O ⇌ 5-Hydroxy-2-oxo-4-ureido-2,5-dihydro-1H-imidazole-5-carboxylate + H+ in the cytosol. 5-Hydroxyisourate amidohydrolase, encoded by WP_016079915.1 or ICI_RS18455 or WP_016080487.1.
- Adenosine + H2O → Adenine + D-ribose in the cytosol. adenosine hydrolase (EC 3.2.2.8), encoded by ICI_RS09795 or ICI_RS12505 or ICI_RS10880 or ICI_RS24575 or ICI_RS16680 or ICI_RS13565 or WP_016081224.1 or WP_016081396.1.
- 2-deoxyadenosine + phosphate ⇌ 2-Deoxy-D-ribose 1-phosphate + Adenine in the cytosol. Purine-Nucleoside Phosphorylase (Deoxyadenosine) (EC 2.4.2.1), encoded by (ICI_RS23725 or ICI_RS19500 or ICI_RS06545) or (WP_000110707.1 or WP_001078446.1).
- Deoxyguanosine + phosphate ⇌ 2-Deoxy-D-ribose 1-phosphate + Guanine in the cytosol. Purine-Nucleoside Phosphorylase (Deoxyguanosine) (EC 2.4.2.1, 2.4.2.4), encoded by (ICI_RS23725 or ICI_RS19500 or ICI_RS06545) or (WP_001078446.1 or WP_000110707.1).
- Deoxyinosine + phosphate ⇌ 2-Deoxy-D-ribose 1-phosphate + Hypoxanthine in the cytosol. Purine-Nucleoside Phosphorylase (Deoxyinosine) (EC 2.4.2.1, 2.4.2.4), encoded by (ICI_RS06545 or ICI_RS19500 or ICI_RS23725) or (WP_001078446.1 or WP_000110707.1).
- Inosine + phosphate ⇌ Hypoxanthine + alpha-D-Ribose 1-phosphate in the cytosol. Purine-Nucleoside Phosphorylase (Inosine) (EC 2.4.2.1, 2.4.2.15), encoded by (ICI_RS06545 or ICI_RS19500 or ICI_RS23725) or (WP_001078446.1 or WP_000110707.1).
- Nebularine + phosphate ⇌ Purine + alpha-D-Ribose 1-phosphate in the cytosol. Purine nucleoside:orthophosphate ribosyltransferase, encoded by WP_000110707.1 or WP_001078446.1.
- Guanosine + phosphate ⇌ Guanine + alpha-D-Ribose 1-phosphate in the cytosol. Purine-Nucleoside Phosphorylase (Guanosine) (EC 2.4.2.1, 2.4.2.15), encoded by (ICI_RS19500 or ICI_RS06545 or ICI_RS23725) or (WP_000110707.1 or WP_001078446.1).
- phosphate + Urate-3-ribonucleoside ⇌ alpha-D-Ribose 1-phosphate + Urate in the cytosol. Urate-3-ribonucleoside:orthophosphate D-ribosyltransferase, encoded by WP_001983022.1 or WP_016080382.1 or ICI_RS08370 or ICI_RS19495.
- allantoate + H2O ⇌ (-)-Ureidoglycolate + Urea in the cytosol. Allantoate amidinohydrolase (EC 3.5.3.4), encoded by WP_016080638.1.
- H2O + Ureidoglycine ⇌ Ammonium + (-)-Ureidoglycolate in the cytosol. Ureidoglycine aminohydrolase (EC 3.5.3.26), encoded by WP_016081617.1 or ICI_RS16270 or WP_016080772.1.
- H2O + IMP → Inosine + phosphate in the cytosol. 5-Nucleotidase (IMP) (EC 3.1.3.5, 3.1.3.99), encoded by ICI_RS19570 or ICI_RS14580.
- 5-Ureido-4-imidazole carboxylate + H2O + 2 H+ ⇌ 4-Amino-5-imidazolecarboxylic acid + CO2 + Ammonium in the cytosol. 5-Ureido-4-imidazole carboxylate hydrolase, encoded by WP_016080772.1 or ICI_RS16270 or WP_016081617.1.
- 5-Phospho-alpha-D-ribose 1-diphosphate + Xanthine → Diphosphate + Xanthosine 5-phosphate in the cytosol. xanthine phosphoribosyltransferase (EC 2.4.2.22, 2.4.2.8), encoded by (ICI_RS23125 or ICI_RS26770) or (ICI_RS07060 or WP_000866483.1).